phosphopantothenate biosynthesis I in an organism or community that the file does not name
Subsystem of bin_133 (David-Lee86/min-com-choc), a genome-scale metabolic model of an organism or community that the file does not name. It holds 4 reactions and 2 genes.

reaction | equation | compartment | EC | gene rule | PMID
5,10-Methylenetetrahydrofolate:3-methyl-2-oxobutanoate | a 5,10-methylenetetrahydrofolate + 3-methyl-2-oxobutanoate + H2O -> 2-dehydropantoate + a tetrahydrofolate | cytosol | - | - | -
(R)-Pantoate:NADP+ 2-oxidoreductase | 2-dehydropantoate + NADPH + H+ -> (R)-pantoate + NADP+ | cytosol | - | - | -
pantoate-beta-alanine ligase | β-alanine + (R)-pantoate + ATP -> H+ + (R)-pantothenate + diphosphate + AMP | cytosol | - | bin_133_contig9_127743_128438_+ | -
ATP:pantothenate 4'-phosphotransferase | (R)-pantothenate + ATP -> H+ + (R)-4'-phosphopantothenate + ADP | cytosol | - | bin_133_contig10_99612_100499_+ | -